Automatically generated model for Zebrafish-Skin-dko - Zebrafish-Skin-dko (SimonLammmm/ad-pd-retinoid), a genome-scale metabolic model of an organism or community that the file does not name: subsystems with one or two reactions
The model file names no subsystems; reactions are grouped by the subsystem or pathway that their identifiers have in BiGG, VMH, KEGG or MetaCyc, so a group may be only a fragment of its pathway.

Porphyrin and chlorophyll metabolism
- O2 + 4 H+ + 4 Fe2+ -> 2 H2O + 4 Fe3+ in the cytoplasm. Fe(II):oxygen oxidoreductase; [cytosol] (EC 1.16.3.1), no gene assigned.
- O2 + 4 H+ + 4 Fe2+ -> 2 H2O + 4 Fe3+ in the extracellular space. Fe(II):oxygen oxidoreductase; [plasma membrane] (EC 1.16.3.1), no gene assigned.

Methionine and cysteine metabolism
- H2O + S-Adenosyl-L-homocysteine -> L-Homocysteine + Adenosine in the cytoplasm. S-Adenosyl-L-homocysteine hydrolase [cytosol] (EC 3.3.1.1), no gene assigned.

Anaplerotic Reactions
- NADP+ + L-Malate -> NADPH + CO2 + Pyruvate + H+ in the cytoplasm. (S)-Malate:NADP+ oxidoreductase(oxaloacetate-decarboxylating) [cytosol] (EC 1.1.1.40), no gene assigned.
- H2O + Diphosphate -> 2 Phosphate + H+ in the cytoplasm. inorganic diphosphatase [cytosol] (EC 3.6.1.1), no gene assigned.

Membrane Lipid Metabolism
- 2 Acetyl-CoA <-> CoA + Acetoacetyl-CoA in the cytoplasm. Acetyl-CoA:acetyl-CoA C-acetyltransferase [endoplasmic reticulum membrane] (EC 2.3.1.9), no gene assigned.
- ATP + Acetyl-CoA + Bicarbonate -> ADP + Phosphate + H+ + Malonyl-CoA in the cytoplasm. acetyl-CoA carboxylase  [cytosol] (EC 6.4.1.2), no gene assigned.

UREA CYCLE
- H2O + NAD+ + L-Glutamate 5-semialdehyde <-> NADH + L-Glutamate + H+ in the mitochondrial matrix. L-Glutamate 5-semialdehyde:NAD+ oxidoreductase [mitochondria] (EC 1.5.1.12), no gene assigned.

Glutathione metabolism
- NADP+ + Isocitrate <-> NADPH + CO2 + 2-Oxoglutarate + H+ in the mitochondrial matrix. Isocitrate:NADP+ oxidoreductase (decarboxylating) [mitochondria] (EC 1.1.1.42), no gene assigned.

Amino sugar and nucleotide sugar metabolism
- H2O + UDP-N-acetyl-D-glucosamine -> UDP + N-Acetyl-D-mannosamine in the cytoplasm. UDP-N-acetyl-D-glucosamine 2-epimerase [cytosol] (EC 5.1.3.14), no gene assigned.

Cysteine Metabolism
- ATP + Adenosine 5'-phosphosulfate -> ADP + 3'-Phosphoadenylyl sulfate in the cytoplasm. ATP:adenylylsulfate 3'-phosphotransferase [cytosol] (EC 2.7.1.25), no gene assigned.
- H2O + L-Cysteine -> Ammonia + Pyruvate + Hydrogen sulfide in the cytoplasm. L-Cysteine hydrogen-sulfide-lyase (deaminating; pyruvate-forming) [cytosol] (EC 4.4.1.1), no gene assigned.

Vitamin B2 metabolism
- H2O + FMN -> Phosphate + Riboflavin in the cytoplasm. riboflavin-5-phosphate phosphohydrolase (acid optimum) [cytosol] (EC 3.1.3.2), no gene assigned.
- H2O + NMN -> Phosphate + N Ribosylnicotinamide C11H15N2O5 in the cytoplasm. Nicotinamide ribonucleotide phosphohydrolase [cytosol] (EC 3.1.3.5), no gene assigned.

Nucleotide Metabolism
- ATP + Ammonia + UTP -> ADP + Phosphate + CTP in the cytoplasm. UTP:ammonia ligase (ADP-forming) [cytosol] (EC 6.3.4.2), no gene assigned.

Redox Metabolism
- Hydrogen peroxide + Methanol -> 2 H2O + Formaldehyde in the cytoplasm. methanol:hydrogen-peroxide oxidoreductase [cytosol] (EC 1.11.1.7), no gene assigned.

Thiamine metabolism
- ATP + Thiamine diphosphate -> ADP + Thiamin triphosphate C12H16N4O10P3S in the cytoplasm. ATP:thiamine-diphosphate phosphotransferase [cytosol] (EC 2.7.6.2), no gene assigned.
- H2O + Thiamin triphosphate C12H16N4O10P3S -> Phosphate + Thiamine diphosphate in the cytoplasm. Thiamin-triphosphate phosphohydrolase [cytosol] (EC 3.6.1.28), no gene assigned.

Inorganic Ion Transport and Metabolism
- 2 Farnesyl diphosphate [membrane] -> Diphosphate [cytoplasm] + Presqualene diphosphate [membrane]. Farnesyl-diphosphate:farnesyl-diphosphate farnesyltransferase [endoplasmic reticulum membrane] (EC 2.5.1.21), no gene assigned.

Tyrosine, Tryptophan, and Phenylalanine Metabolism
- 2-Oxoglutarate + L-Tyrosine <-> L-Glutamate + 2-Hydroxy-3-(4-hydroxyphenyl)propenoate in the cytoplasm. L-tyrosine:2-oxoglutarate aminotransferase [cytosol] (EC 2.6.1.1), no gene assigned.

Ubiquinone and other terpenoid-quinone biosynthesis
- 2-Oxoglutarate + L-Tyrosine <-> L-Glutamate + 2-Hydroxy-3-(4-hydroxyphenyl)propenoate in the mitochondrial matrix. L-tyrosine:2-oxoglutarate aminotransferase [mitochondria] (EC 2.6.1.1, 2.6.1.5), no gene assigned.

Threonine and Lysine Metabolism
- L-Threonine -> Glycine + Acetaldehyde in the cytoplasm. L-threonine acetaldehyde-lyase (glycine-forming) [cytosol] (EC 4.1.2.5), no gene assigned.

Glycine, serine, alanine, and threonine metabolism
- L-Serine + Hydrogen sulfide -> H2O + L-Cysteine in the cytoplasm. L-serine hydro-lyase (adding hydrogen sulfide, L-cysteine-forming) [cytosol] (EC 4.2.1.22), no gene assigned.

Nucleotide interconversion
- ITP + Cytidine -> CMP + IDP in the cytoplasm. ITP:cytidine 5'-phosphotransferase [cytosol] (EC 2.7.1.48), no gene assigned.
- ATP + DUMP <-> ADP + DUDP in the cytoplasm. ATP:dUMP phosphotransferase [cytosol] (EC 2.7.4.9), no gene assigned.

Murein Recycling
- ATP + N-Acetyl-D-glucosamine -> ADP + N-Acetyl-D-glucosamine 6-phosphate in the cytoplasm. ATP:N-acetyl-D-glucosamine 6-phosphotransferase [cytosol] (EC 2.7.1.59), no gene assigned.

Glyoxylate Metabolism
- ATP + (R)-Glycerate -> ADP + 3-Phospho-D-glycerate in the cytoplasm. ATP:(R)-glycerate 3-phosphotransferase [cytosol] (EC 2.7.1.31), no gene assigned.

Tetrahydrobiopterin
- NADH + H+ + 6,7-Dihydrobiopterin -> NAD+ + Tetrahydrobiopterin in the cytoplasm. 5,6,7,8-tetrahydrobiopterin:NAD+ oxidoreductase [cytosol] (EC 1.5.1.34), no gene assigned.

TETRAHYDROBIOPTERIN METABOLISM
- NADPH + H+ + 6,7-Dihydrobiopterin -> NADP+ + Tetrahydrobiopterin in the cytoplasm. 5,6,7,8-tetrahydrobiopterin:NADP+ oxidoreductase [cytosol] (EC 1.5.1.34), no gene assigned.

Homogentisate Pathway
- O2 + L-Phenylalanine + Tetrahydrobiopterin -> H2O + L-Tyrosine + 6,7-Dihydrobiopterin in the cytoplasm. L-Phenylalanine,tetrahydrobiopterin:oxygen oxidoreductase (4-hydroxylating) [cytosol] (EC 1.14.16.1), no gene assigned.

Tryptophan metabolism
- H2O + Crotonoyl-CoA <-> (S)-3-Hydroxybutanoyl-CoA in the mitochondrial matrix. (S)-3-Hydroxybutanoyl-CoA hydro-lyase [mitochondria] (EC 4.2.1.17), no gene assigned.
- NAD+ + (S)-3-Hydroxybutanoyl-CoA <-> NADH + H+ + Acetoacetyl-CoA in the mitochondrial matrix. (S)-3-Hydroxybutanoyl-CoA:NAD+ oxidoreductase [mitochondria] (EC 1.1.1.35), no gene assigned.

Aminosugars metabolism
- Acetyl-CoA + D-Glucosamine 6-phosphate -> CoA + N-Acetyl-D-glucosamine 6-phosphate in the cytoplasm. acetyl-CoA:D-glucosamine-6-phosphate N-acetyltransferase [cytosol] (EC 2.3.1.4), no gene assigned.
- N-Acetyl-D-glucosamine 6-phosphate <-> N-Acetyl-D-glucosamine 1-phosphate in the cytoplasm. N-Acetyl-D-glucosamine 1-phosphate 1,6-phosphomutase [cytosol] (EC 5.4.2.3), no gene assigned.

Sterol Biosynthesis
- 2 NADPH + 2 H+ + Hydroxymethylglutaryl CoA C27H39N7O20P3S -> 2 NADP+ + CoA + R Mevalonate C6H11O4 in the cytoplasm. (R)-Mevalonate:NADP+ oxidoreductase (CoA acylating) [endoplasmic reticulum membrane] (EC 1.1.1.34), no gene assigned.

Purine catabolism
- Diphosphate + Xanthosine 5'-phosphate <-> 5-Phospho-alpha-D-ribose 1-diphosphate + Xanthine in the cytoplasm. XMP:pyrophosphate phosphoribosyltransferase [cytosol] (EC 2.4.2.8), no gene assigned.

Cell Wall/Membrane/Envelope Metabolism
- ATP + Diacylglycerol -> ADP + Phosphatidate in the cytoplasm. ATP:1,2-diacylglycerol 3-phosphotransferase [plasma membrane] (EC 2.7.1.107), no gene assigned.

Squalene and cholesterol synthesis
- ATP + R Mevalonate C6H11O4 -> ADP + R 5-Phosphomevalonate C6H10O7P in the cytoplasm. ATP:(R)-mevalonate 5-phosphotransferase [cytosol] (EC 2.7.1.36), no gene assigned.
- ATP + R 5-Phosphomevalonate C6H10O7P -> ADP + R 5-Diphosphomevalonate C6H10O10P2 in the cytoplasm. ATP:(R)-5-phosphomevalonate phosphotransferase [cytosol] (EC 2.7.4.2), no gene assigned.

Steroid Metabolism
- NADP+ + Estradiol c <-> NADPH + H+ + Estrone c in the cytoplasm. Estradiol-17beta:NADP+ 17-oxidoreductase [endoplasmic reticulum membrane] (EC 1.1.1.62), no gene assigned.

Heme Degradation
- NADH + H+ + Biliverdin -> NAD+ + Bilirubin in the cytoplasm. Bilirubin:NAD+ oxidoreductase [cytosol] (EC 1.3.1.24), no gene assigned.
- NADPH + H+ + Biliverdin <-> NADP+ + Bilirubin in the cytoplasm. Bilirubin:NADP+ oxidoreductase [cytosol] (EC 1.3.1.24), no gene assigned.

Other Amino Acid Metabolism
- H2O + NAD+ + 4-Aminobutanal <-> NADH + H+ + 4-Aminobutanoate in the mitochondrial matrix. 4-aminobutanal:NAD+ 1-oxidoreductase; [mitochondria] (EC 1.2.1.3), no gene assigned.

Aromatic Acid Breakdown
- H2O + NAD+ + 4-Hydroxyphenylacetaldehyde -> NADH + H+ + 4-Hydroxyphenylacetate in the cytoplasm. 4-Hydroxyphenylacetaldehyde:NAD+ oxidoreductase [cytosol] (EC 1.2.1.5), no gene assigned.

Biosynthesis of steroids
- NADPH [cytoplasm] + H+ [cytoplasm] + Presqualene diphosphate [membrane] -> NADP+ [cytoplasm] + Diphosphate [cytoplasm] + Squalene C30H50 [membrane]. Presqualene diphosphate:farnesyl-diphosphate farnesyltransferase [endoplasmic reticulum membrane] (EC 2.5.1.21), no gene assigned.
- NADPH [cytoplasm] + H+ [cytoplasm] + Chlstol r [membrane] -> NADP+ [cytoplasm] + Lthstrl r [membrane]. lanosterol D24-reductase [endoplasmic reticulum membrane] (EC 1.3.1.72), no gene assigned.

COA SYNTHESIS
- ATP + Pantetheine 4'-phosphate -> Diphosphate + Dephospho-CoA in the cytoplasm. ATP:pantetheine-4'-phosphate adenylyltransferase [cytosol] (EC 2.7.7.3), no gene assigned.
- H2O + Dephospho-CoA -> AMP + Pantetheine 4'-phosphate in the extracellular space. Dephospho-CoA nucleotidohydrolase [plasma membrane] (EC 3.6.1.9), no gene assigned.

Retinol metabolism
- NAD+ + Retinol cis 11 c <-> NADH + H+ + Retinal 11 cis c in the endoplasmic reticulum lumen. 11-cis-Retinol:NAD+ oxidoreductase [endoplasmic reticulum] (EC 1.1.1.105), no gene assigned.

Purine synthesis
- ATP + Glycine + 5-Phospho-beta-D-ribosylamine -> ADP + Phosphate + N1-(5-Phospho-D-ribosyl)glycinamide in the cytoplasm. 5-Phospho-D-ribosylamine:glycine ligase (ADP-forming) [cytosol] (EC 6.3.4.13), no gene assigned.
- ATP + L-Aspartate + 5-amino-1-(5-phospho-D-ribosyl)imidazole-4-carboxylate <-> ADP + Phosphate + (S)-2-[5-Amino-1-(5-phospho-D-ribosyl)imidazole-4-carboxamido]succinate in the cytoplasm. 1-(5-Phosphoribosyl)-5-amino-4-carboxyimidazole:L-aspartate ligase (ADP-forming) [cytosol] (EC 6.3.2.6), no gene assigned.

IMP Biosynthesis
- 5-amino-1-(5-phospho-D-ribosyl)imidazole-4-carboxylate <-> CO2 + 5-amino-1-(5-phospho-D-ribosyl)imidazole in the cytoplasm. 1-(5-phospho-D-ribosyl)-5-amino-4-imidazolecarboxylate carboxy-lyase [cytosol] (EC 4.1.1.21), no gene assigned.

Biotin metabolism
- ATP + Bicarbonate + Holo-[carboxylase] <-> ADP + Phosphate + Carboxybiotin-carboxyl-carrier protein in the cytoplasm. biotin-carboxyl-carrier-protein:carbon-dioxide ligase (ADP-forming) [cytosol] (EC 6.3.4.14), no gene assigned.

Linoleic acid metabolism
- H2O [cytoplasm] + Phosphatidylcholine [cytoplasm] -> Linoleate [membrane] + 2-Lysolecithin [membrane]. Phosphatidylcholine 2-acylhydrolase [cytosol] (EC 3.1.1.4), no gene assigned.
- H2O [extracellular space] + Phosphatidylcholine [extracellular space] -> Linoleate [membrane] + 2-Lysolecithin [membrane]. Phosphatidylcholine 2-acylhydrolase [extracellular] (EC 3.1.1.4), no gene assigned.

Cell wall biosynthesis
- CMP [cytoplasm] + Plasmenylethanolamine [membrane] <-> CDPethanolamine C11H19N4O11P2 [cytoplasm] + 1-Alkenyl-2-acylglycerol [membrane]. aminoalcoholphosphotransferase (AAPT1) [endoplasmic reticulum membrane] (EC 2.7.8.1), no gene assigned.

Sterol Metabolism
- 3 NADPH [cytoplasm] + 3 O2 [cytoplasm] + 3 H+ [cytoplasm] + 14-Demethyllanosterol [membrane] -> 4 H2O [cytoplasm] + 3 NADP+ [cytoplasm] + 4alpha-Methylzymosterol-4-carboxylate [membrane]. SMO2-2 (sterol 4-alpha-methyl-oxidase 2); C-4 methylsterol oxidase [endoplasmic reticulum membrane] (EC 1.14.13.72), no gene assigned.

Drug metabolism - other enzymes
- Alpha-D-Ribose 1-phosphate + 5-Fluorouracil <-> Phosphate + 5-Fluorouridine monophosphate in the cytoplasm. 5-fluorouridine:phosphate alpha-D-ribosyltransferase [cytosol] (EC 2.4.2.3), no gene assigned.
- 5-Phospho-alpha-D-ribose 1-diphosphate + 5-Fluorouracil -> Diphosphate + 5-Fluorouridine monophosphate in the cytoplasm. 5-fluorouridine monophosphate:diphosphate phospho-alpha-D-ribosyl-transferase [cytosol] (EC 2.4.2.10), no gene assigned.

Transport, Lysosomal
- H+ [cytoplasm] + N-Acetylneuraminate [cytoplasm] <-> H+ [lysosomal lumen] + N-Acetylneuraminate [lysosomal lumen]. N-acetylneuraminate transport into lysososme, no gene assigned.
- H2O [cytoplasm] + ATP [cytoplasm] + 3 H+ [cytoplasm] -> ADP [cytoplasm] + Phosphate [cytoplasm] + 4 H+ [lysosomal lumen]. V-type ATPase, H+ transporting, lysosomal (EC 3.6.3.14), no gene assigned.

ROS Detoxification
- 2 Hydrogen peroxide -> 2 H2O + O2 in the mitochondrial matrix. 2-Oxobutanoate dehydrogenase [cytosol] (EC 1.11.1.6), no gene assigned.
- 2 H+ + 2 Superoxide anion -> O2 + Hydrogen peroxide in the mitochondrial matrix. superoxide dismutase [mitochondria] (EC 1.15.1.1), no gene assigned.

Carnitine shuttle
- propionyl-carnitine [cytoplasm] -> propionyl-carnitine [mitochondrial matrix]. transport into the mitochondria from cytosol (carnitine) [mitochondria], no gene assigned.
- CoA + propionyl-carnitine -> Propanoyl-CoA + L-Carnitine in the mitochondrial matrix. carnitine O-aceyltransferase [mitochondria] (EC 2.3.1.7), no gene assigned.

Proline Metabolism
- L-Glutamate 5-semialdehyde <-> H2O + H+ + 1-Pyrroline-5-carboxylate in the mitochondrial matrix. L-glutamate 5-semialdehyde dehydratase, reversible, spontaneous [mitochondria], no gene assigned.

SPERMINE DEGRADATION
- H2O + O2 + Spermine C10H30N4 <-> Hydrogen peroxide + Spermidine + beta-Aminopropion aldehyde in the cytoplasm. Spermine oxidase, no gene assigned.

Expanded DAG metabolism
- 1-Acyl sn glycerol 3-phosphate C1920H3622O700P100 [cytoplasm] + Lnlccoa c [membrane] -> CoA [cytoplasm] + Phosphatidate [cytoplasm]. 1-acylglycerol-3-phosphate O-acyltransferase 1 (C16:0, C18:2) (EC 2.7.1.48), no gene assigned.

Heme Biosynthesis
- L-Ascorbate + 2 Fe3+ -> 2 H+ + Dhdascb c + 2 Fe2+ in the extracellular space. Fe(III) reduction (ascorbate)[extracellular], no gene assigned.